A KEGG organism pathway
Organism: Candidatus Lokiarchaeum sp. GC14_75 (Prokaryotes > Archaea > Promethearchaeota > Lokiarchaeum)
Derived from the reference map by orthology, which does not show that the pathway is active here.

[Reaction sequence 1]
1) L-Glutamate => N-Acetyl-L-glutamate. Acetyl-CoA + L-Glutamate <=> CoA + N-Acetyl-L-glutamate (R00259, EC 2.3.1.1). Catalysed by glutamate N-acetyltransferase / amino-acid N-acetyltransferase: Lokiarch_44780.
2) N-Acetyl-L-glutamate => N-Acetyl-L-glutamate 5-phosphate. ATP + N-Acetyl-L-glutamate <=> ADP + N-Acetyl-L-glutamate 5-phosphate (R02649, EC 2.7.2.8). Catalysed by acetylglutamate kinase: argB (Lokiarch_44770).
3) N-Acetyl-L-glutamate 5-phosphate => N-Acetyl-L-glutamate 5-semialdehyde. N-Acetyl-L-glutamate 5-semialdehyde + Orthophosphate + NADP+ <=> N-Acetyl-L-glutamate 5-phosphate + NADPH + H+ (R03443, EC 1.2.1.38). Catalysed by N-acetyl-gamma-glutamyl-phosphate reductase: argC (Lokiarch_44750).
4) N-Acetyl-L-glutamate 5-semialdehyde => N-Acetylornithine. N-Acetylornithine + 2-Oxoglutarate <=> N-Acetyl-L-glutamate 5-semialdehyde + L-Glutamate (R02283, EC 2.6.1.11). Catalysed by acetylornithine/N-succinyldiaminopimelate aminotransferase: argD (Lokiarch_44760).
5) N-Acetylornithine => L-Ornithine. N-Acetylornithine + L-Glutamate <=> L-Ornithine + N-Acetyl-L-glutamate (R02282, EC 2.3.1.35). Catalysed by glutamate N-acetyltransferase / amino-acid N-acetyltransferase: Lokiarch_44780.

[Reaction sequence 2]
1) 3-Methyl-2-oxobutanoic acid + Acetyl-CoA => alpha-Isopropylmalate. alpha-Isopropylmalate + CoA <=> Acetyl-CoA + 3-Methyl-2-oxobutanoic acid + H2O (R01213, EC 2.3.3.13). Catalysed by 2-isopropylmalate synthase: leuA_3 (Lokiarch_28270), leuA_5 (Lokiarch_47340).
2) alpha-Isopropylmalate => (2R,3S)-3-Isopropylmalate. alpha-Isopropylmalate <=> 2-Isopropylmaleate + H2O (R03968, EC 4.2.1.33). Catalysed by 3-isopropylmalate/(R)-2-methylmalate dehydratase large subunit: dmdA_1 (Lokiarch_28280), leuC_1 (Lokiarch_39930), dmdA_3 (Lokiarch_47350); 3-isopropylmalate/(R)-2-methylmalate dehydratase small subunit: Lokiarch_28290, leuD_1 (Lokiarch_39940), Lokiarch_47360, leuD_2 (Lokiarch_51750). Then: (2R,3S)-3-Isopropylmalate <=> 2-Isopropylmaleate + H2O (R04001, EC 4.2.1.33). Catalysed by 3-isopropylmalate/(R)-2-methylmalate dehydratase large subunit: dmdA_1, leuC_1, dmdA_3; 3-isopropylmalate/(R)-2-methylmalate dehydratase small subunit: Lokiarch_28290, leuD_1, Lokiarch_47360, leuD_2.
3) (2R,3S)-3-Isopropylmalate => 4-Methyl-2-oxopentanoate. (2R,3S)-3-Isopropylmalate + NAD+ <=> (2S)-2-Isopropyl-3-oxosuccinate + NADH + H+ (R04426, EC 1.1.1.85). Catalysed by 3-isopropylmalate dehydrogenase: leuB (Lokiarch_38570). Then: 4-Methyl-2-oxopentanoate + CO2 <=> (2S)-2-Isopropyl-3-oxosuccinate (R01652). Non-enzymatic.

[Reaction sequence 3 (genes listed for only part of it)]
1) Oxaloacetate + Acetyl-CoA => Citrate. Citrate + CoA <=> Acetyl-CoA + H2O + Oxaloacetate (R00351, EC 2.3.3.1, 2.3.3.3). Catalysed by citrate synthase: gltA (Lokiarch_32540); citrate (Re)-synthase: leuA_2 (Lokiarch_26360), leuA_4 (Lokiarch_35110).
2) Citrate => Isocitrate. Citrate <=> cis-Aconitate + H2O (R01325, EC 4.2.1.3). Catalysed by aconitate hydratase: dmdA_2 (Lokiarch_31440), acoA (Lokiarch_32530), dmdA_4 (Lokiarch_48190). Then: Isocitrate <=> cis-Aconitate + H2O (R01900, EC 4.2.1.3). Catalysed by aconitate hydratase: dmdA_2, acoA, dmdA_4. Alternatively: Citrate <=> Isocitrate (R01324, EC 4.2.1.3). Catalysed by aconitate hydratase: dmdA_2, acoA, dmdA_4.
3) Isocitrate => 2-Oxoglutarate. Reaction R01899 then R00268 or R00267 or R00709. No gene is listed for this step.

[Reaction sequence 4 (genes listed for only part of it)]
1) Pyruvate => (R)-2-Methylmalate. Reaction R07399. No gene is listed for this step.
2) (R)-2-Methylmalate => 2-Methylmaleate. (R)-2-Methylmalate <=> 2-Methylmaleate + H2O (R03896, EC 4.2.1.35). Catalysed by 3-isopropylmalate/(R)-2-methylmalate dehydratase large subunit: dmdA_1, leuC_1, dmdA_3; 3-isopropylmalate/(R)-2-methylmalate dehydratase small subunit: Lokiarch_28290, leuD_1, Lokiarch_47360, leuD_2.
3) 2-Methylmaleate => D-erythro-3-Methylmalate. 2-Methylmaleate + H2O <=> D-erythro-3-Methylmalate (R03898, EC 4.2.1.35). Catalysed by 3-isopropylmalate/(R)-2-methylmalate dehydratase large subunit: dmdA_1, leuC_1, dmdA_3; 3-isopropylmalate/(R)-2-methylmalate dehydratase small subunit: Lokiarch_28290, leuD_1, Lokiarch_47360, leuD_2.
4) D-erythro-3-Methylmalate => 2-Oxobutanoate. 2-Oxobutanoate + CO2 + NADH + H+ <=> D-erythro-3-Methylmalate + NAD+ (R00994, EC 1.1.1.85). Catalysed by 3-isopropylmalate dehydrogenase: leuB.

[Further reactions]
- Pyruvate => (S)-2-Acetolactate. (S)-2-Acetolactate + CO2 <=> 2 Pyruvate (R00226, EC 2.2.1.6). Catalysed by acetolactate synthase I/II/III large subunit: ilvB_1 (Lokiarch_26390), ilvB_2 (Lokiarch_26400), ilvI_1 (Lokiarch_26410), ilvI_2 (Lokiarch_35060), ilvB_3 (Lokiarch_35070), ilvB_4 (Lokiarch_35080), ilvI_3 (Lokiarch_50920).
- 3-Methyl-2-oxobutanoic acid <=> L-Valine. L-Valine + 2-Oxoglutarate <=> 3-Methyl-2-oxobutanoic acid + L-Glutamate (R01214, EC 2.6.1.42). Catalysed by branched-chain amino acid aminotransferase: ilvK_1 (Lokiarch_04200), ilvK_2 (Lokiarch_53210).
- 2-Oxobutanoate => (S)-2-Aceto-2-hydroxybutanoate. Pyruvate + 2-Oxobutanoate <=> (S)-2-Aceto-2-hydroxybutanoate + CO2 (R08648, EC 2.2.1.6). Catalysed by acetolactate synthase I/II/III large subunit: ilvB_1, ilvB_2, ilvI_1, ilvI_2, ilvB_3, ilvB_4, ilvI_3.
- (S)-3-Methyl-2-oxopentanoic acid <=> L-Isoleucine. L-Isoleucine + 2-Oxoglutarate <=> (S)-3-Methyl-2-oxopentanoic acid + L-Glutamate (R02199, EC 2.6.1.42). Catalysed by branched-chain amino acid aminotransferase: ilvK_1, ilvK_2.
- 2-Oxoglutarate <=> L-Glutamate. L-Alanine + 2-Oxoglutarate <=> Pyruvate + L-Glutamate (R00258, EC 2.6.1.2). Catalysed by alanine-synthesizing transaminase: alaA_1 (Lokiarch_24700), alaA_2 (Lokiarch_38230), alaA_3 (Lokiarch_39030), alaA_4 (Lokiarch_45740).
- Links 2-Oxoglutarate + L-Phenylalanine and L-Glutamate + Phenylpyruvate. L-Phenylalanine + 2-Oxoglutarate <=> Phenylpyruvate + L-Glutamate (R00694, EC 2.6.1.1). Catalysed by aspartate aminotransferase: Lokiarch_25260, Lokiarch_32140.
- Links 2-Oxoglutarate + L-Tyrosine and L-Glutamate + 3-(4-Hydroxyphenyl)pyruvate. L-Tyrosine + 2-Oxoglutarate <=> 3-(4-Hydroxyphenyl)pyruvate + L-Glutamate (R00734, EC 2.6.1.1). Catalysed by aspartate aminotransferase: Lokiarch_25260, Lokiarch_32140.
- 2-Oxoglutarate => Succinyl-CoA. 2 Reduced ferredoxin + Succinyl-CoA + CO2 + 2 H+ <=> 2 Oxidized ferredoxin + 2-Oxoglutarate + CoA (R01197, EC 1.2.7.11, 1.2.7.3). Catalysed by 2-oxoglutarate/2-oxoacid ferredoxin oxidoreductase subunit alpha: korA_1 (Lokiarch_03530), korA_2 (Lokiarch_24530), Lokiarch_28070, Lokiarch_34450, korA_3 (Lokiarch_39470), korA_4 (Lokiarch_49200); 2-oxoglutarate/2-oxoacid ferredoxin oxidoreductase subunit beta: korB_1 (Lokiarch_03520), korB_2 (Lokiarch_24520), korB_3 (Lokiarch_28060), korB_4 (Lokiarch_34460), korB_5 (Lokiarch_39460), korB_6 (Lokiarch_49190); 2-oxoglutarate ferredoxin oxidoreductase subunit delta: rsxB_1 (Lokiarch_01710); 2-oxoglutarate ferredoxin oxidoreductase subunit gamma: korC_1 (Lokiarch_01720), korC_2 (Lokiarch_24510).
- 2-Oxoglutarate => Succinyl-CoA. 2-Oxoglutarate + CoA + NAD+ <=> Succinyl-CoA + CO2 + NADH + H+ (R08549, EC 1.2.1.105). Catalysed by dihydrolipoyl dehydrogenase: pdhD (Lokiarch_37950).
- 2-Oxoadipate => Glutaryl-CoA. 2-Oxoadipate + CoA + NAD+ <=> Glutaryl-CoA + CO2 + NADH + H+ (R01933, EC 1.2.1.-). Catalysed by dihydrolipoyl dehydrogenase: pdhD.
- Pyruvate => Acetyl-CoA. Pyruvate + CoA + NAD+ <=> Acetyl-CoA + CO2 + NADH + H+ (R00209, EC 1.2.1.104). Catalysed by dihydrolipoyl dehydrogenase: pdhD.
- Pyruvate => Acetyl-CoA. 2 Reduced ferredoxin + Acetyl-CoA + CO2 + 2 H+ <=> 2 Oxidized ferredoxin + Pyruvate + CoA (R01196, EC 1.2.7.1, 1.2.7.11). Catalysed by pyruvate ferredoxin oxidoreductase alpha subunit: vorA (Lokiarch_20630), porA_1 (Lokiarch_39480); pyruvate ferredoxin oxidoreductase beta subunit: porB (Lokiarch_20620); pyruvate ferredoxin oxidoreductase delta subunit: vorD_3 (Lokiarch_20640), vorD_4 (Lokiarch_47440); pyruvate ferredoxin oxidoreductase gamma subunit: porC_1 (Lokiarch_20650), porG (Lokiarch_39490), porC_2 (Lokiarch_47450); 2-oxoglutarate/2-oxoacid ferredoxin oxidoreductase subunit alpha: korA_1, korA_2, Lokiarch_28070, Lokiarch_34450, korA_3, korA_4; 2-oxoglutarate/2-oxoacid ferredoxin oxidoreductase subunit beta: korB_1, korB_2, korB_3, korB_4, korB_5, korB_6.
- 3-Methyl-2-oxobutanoic acid => 2-Methylpropanoyl-CoA. 3-Methyl-2-oxobutanoic acid + CoA + NAD+ <=> 2-Methylpropanoyl-CoA + CO2 + NADH + H+ (R01210, EC 1.2.1.25). Catalysed by dihydrolipoyl dehydrogenase: pdhD.
- 2-Oxobutanoate => Propanoyl-CoA. 2 Oxidized ferredoxin + 2-Oxobutanoate + CoA <=> 2 Reduced ferredoxin + Propanoyl-CoA + CO2 + 2 H+ (R01199, EC 1.2.7.1). Catalysed by pyruvate ferredoxin oxidoreductase alpha subunit: vorA, porA_1; pyruvate ferredoxin oxidoreductase beta subunit: porB; pyruvate ferredoxin oxidoreductase delta subunit: vorD_3, vorD_4; pyruvate ferredoxin oxidoreductase gamma subunit: porC_1, porG, porC_2.
- 2-Oxobutanoate <=> (S)-2-Aminobutanoate. (S)-2-Aminobutanoate + 2-Oxoglutarate <=> 2-Oxobutanoate + L-Glutamate (R10991, EC 2.6.1.42). Catalysed by branched-chain amino acid aminotransferase: ilvK_1, ilvK_2.
- (S)-3-Methyl-2-oxopentanoic acid => (S)-2-Methylbutanoyl-CoA. (S)-3-Methyl-2-oxopentanoic acid + CoA + NAD+ <=> (S)-2-Methylbutanoyl-CoA + CO2 + NADH + H+ (R03171, EC 1.2.1.25). Catalysed by dihydrolipoyl dehydrogenase: pdhD.
- Oxaloacetate <=> L-Aspartate. L-Aspartate + 2-Oxoglutarate <=> Oxaloacetate + L-Glutamate (R00355, EC 2.6.1.1). Catalysed by aspartate aminotransferase: Lokiarch_25260, Lokiarch_32140.
- alpha-Isopropylmalate => (2R,3S)-3-Isopropylmalate. (2R,3S)-3-Isopropylmalate <=> alpha-Isopropylmalate (R10170, EC 4.2.1.33). Catalysed by 3-isopropylmalate/(R)-2-methylmalate dehydratase large subunit: dmdA_1, leuC_1, dmdA_3; 3-isopropylmalate/(R)-2-methylmalate dehydratase small subunit: Lokiarch_28290, leuD_1, Lokiarch_47360, leuD_2.
- (2R,3S)-3-Isopropylmalate => 4-Methyl-2-oxopentanoate. (2R,3S)-3-Isopropylmalate + NAD+ <=> 4-Methyl-2-oxopentanoate + CO2 + NADH + H+ (R10052, EC 1.1.1.85). Catalysed by 3-isopropylmalate dehydrogenase: leuB.
- 4-Methyl-2-oxopentanoate <=> L-Leucine. L-Leucine + 2-Oxoglutarate <=> 4-Methyl-2-oxopentanoate + L-Glutamate (R01090, EC 2.6.1.42). Catalysed by branched-chain amino acid aminotransferase: ilvK_1, ilvK_2.
- 4-Methyl-2-oxopentanoate => 3-Methylbutanoyl-CoA. 4-Methyl-2-oxopentanoate + CoA + NAD+ <=> 3-Methylbutanoyl-CoA + CO2 + NADH + H+ (R01651, EC 1.2.1.25). Catalysed by dihydrolipoyl dehydrogenase: pdhD.
- L-Alanine <=> Pyruvate. L-Alanine + Glyoxylate <=> Pyruvate + Glycine (R00369, EC 2.6.1.-). Catalysed by glyoxylate aminotransferase: alaA_3.
- 2-(2'-Methylthio)ethylmalic acid <=> 3-(2'-Methylthio)ethylmalic acid (R08620, EC 4.2.1.170). Catalysed by 3-isopropylmalate/(R)-2-methylmalate dehydratase large subunit: dmdA_1, leuC_1, dmdA_3.
- Links 2-Oxo-5-methylthiopentanoic acid and Homomethionine. 2-Oxo-5-methylthiopentanoic acid + L-Amino acid <=> Homomethionine + 2-Oxo acid (R08622, EC 2.6.1.-). Catalysed by branched-chain amino acid aminotransferase: ilvK_1, ilvK_2.
- 2-(3'-Methylthio)propylmalic acid <=> 3-(3'-Methylthio)propylmalic acid (R08624, EC 4.2.1.170). Catalysed by 3-isopropylmalate/(R)-2-methylmalate dehydratase large subunit: dmdA_1, leuC_1, dmdA_3.
- Links 2-Oxo-6-methylthiohexanoic acid and Dihomomethionine. 2-Oxo-6-methylthiohexanoic acid + L-Amino acid <=> Dihomomethionine + 2-Oxo acid (R08626, EC 2.6.1.-). Catalysed by branched-chain amino acid aminotransferase: ilvK_1, ilvK_2.
- 2-(4'-Methylthio)butylmalic acid <=> 3-(4'-Methylthio)butylmalic acid (R08628, EC 4.2.1.170). Catalysed by 3-isopropylmalate/(R)-2-methylmalate dehydratase large subunit: dmdA_1, leuC_1, dmdA_3.
- 2-(5'-Methylthio)pentylmalic acid <=> 3-(5'-Methylthio)pentylmalic acid (R08634, EC 4.2.1.170). Catalysed by 3-isopropylmalate/(R)-2-methylmalate dehydratase large subunit: dmdA_1, leuC_1, dmdA_3.
- 2-(6'-Methylthio)hexylmalic acid <=> 3-(6'-Methylthio)hexylmalic acid (R08641, EC 4.2.1.170). Catalysed by 3-isopropylmalate/(R)-2-methylmalate dehydratase large subunit: dmdA_1, leuC_1, dmdA_3.
- 2-(7'-Methylthio)heptylmalic acid <=> 3-(7'-Methylthio)heptylmalic acid (R08645, EC 4.2.1.170). Catalysed by 3-isopropylmalate/(R)-2-methylmalate dehydratase large subunit: dmdA_1, leuC_1, dmdA_3.

The pathway described above: 2-Oxocarboxylic acid metabolism - Candidatus Lokiarchaeum sp. GC14_75
KEGG pathway loki01210
Class: Pathway map

2-Oxocarboxylic acids, also called 2-oxo acids and alpha-keto acids, are the most elementary set of metabolites that includes pyruvate (2-oxopropanoate), 2-oxobutanoate, oxaloacetate (2-oxosuccinate) and 2-oxoglutarate. This diagram illustrates the architecture of chain extension and modification reaction modules for 2-oxocarboxylic acids. The chain extension module RM001 is a tricarboxylic pathway where acetyl-CoA derived carbon is used to extend the chain length by one. The chain modification modules RM002 (including RM032) and RM033, together with a reductive amination step (RC00006 or RC00036), generate basic and branched-chain amino acids, respectively. The modification module RM030 is used in the biosynthesis of glucosinolates, a class of plant secondary metabolites, for conversion to oxime followed by addition of thio-glucose moiety. Furthermore, the chain extension from 2-oxoadipate to 2-oxosuberate is followed by coenzyme B biosynthesis in methonogenic archaea.

[Modules complete in this genome]
- Ornithine biosynthesis, glutamate => ornithine (M00028)
- Leucine biosynthesis, 2-oxoisovalerate => 2-oxoisocaproate (M00432)
- Pyruvate oxidation, pyruvate => acetyl-CoA (M00307)

[Related pathways]
- Citrate cycle (TCA cycle); Arginine biosynthesis; Alanine, aspartate and glutamate metabolism; Glycine, serine and threonine metabolism; Cysteine and methionine metabolism; Valine, leucine and isoleucine biosynthesis; Lysine biosynthesis; Lysine degradation; Pyruvate metabolism; Propanoate metabolism; Methane metabolism
